One subsystem of C_beijerinckii_13821 (DriesClose/Validation-PaRMMoSaHN), a genome-scale metabolic model of an organism or community that the file does not name: 3 reactions and 4 genes.

- H2O + L-Glutamine -> NH3 + L-Glutamate in the cytosol. L-Glutamine amidohydrolase (EC 3.5.1.38, 3.5.1.2), encoded by (EGBHEG_09965 or EGBHEG_20295) and EGBHEG_11540.
- ATP + L-Glutamate + tRNA-Glu -> PPi + H+ + AMP + L-Glutamyl-tRNA-Glu in the cytosol. L-Glutamate:tRNA(Glu) ligase (AMP-forming) (EC 6.1.1.17), encoded by EGBHEG_20645.
- H2O + D-Glutamine -> NH3 + D-Glutamate in the cytosol. D-Glutamine amidohydrolase (EC 3.5.1.38, 3.5.1.2), encoded by (EGBHEG_09965 or EGBHEG_20295) and EGBHEG_11540.

Subsystem: glutaminyl-tRNAgln biosynthesis via transamidation